Model Exported from COBRA Toolbox (emilpaulitz/PCM): MetaCyc:3,8-divinyl-chlorophyllide a biosynthesis I (aerobic, light-dependent)
Organism: an organism or community that the file does not name
4 reactions and 6 genes.

1. uroporphyrinogen III decarboxylase d0 (UPPD_h), EC 4.1.1.37
   4 H+, proton + Uroporphyrinogen_III → 4 CO2, carbon dioxide + Coproporphyrinogen_III  (chloroplast)
   Genes: ATAre_2_2G39330 or ATAre_2_3G23930

2. coproporphyrinogen III oxidase d0 (CPPGO_h), EC 1.3.3.3
   O2, oxygen + 2 H+, proton + Coproporphyrinogen_III → 2 H2O, water + 2 CO2, carbon dioxide + Protoporphyrinogen_IX  (chloroplast)
   Genes: ATAre_2_1G12360 or ATAre_2_4G13400

3. protoporphyrinogen-IX:oxygen oxidoreductase (R03222), EC 1.3.3.4
   3 O2, oxygen + Protoporphyrinogen_IX → 3 Hydrogen peroxide + Protoporphyrin  (chloroplast)
   Genes: ATAre_2_4G11760

4. magnesium-protoporphyrin IX monomethyl ester (oxidative) cyclase (MgPPOR_h2), EC 1.14.13.81
   NADPH + O2, oxygen + H+, proton + 13(1)-Hydroxy-magnesium-protoporphyrin IX 13-monomethyl ester → 2 H2O, water + NADP+ + 13(1)-Oxo-magnesium-protoporphyrin IX 13-monomethyl ester  (chloroplast)
   Genes: ATAre_2_3G52000

Genes: ATAre_2_4G11760, ATAre_2_2G39330, ATAre_2_3G23930, ATAre_2_1G12360, ATAre_2_4G13400, ATAre_2_3G52000